Arginine and proline metabolism in Salmonella enterica subsp enterica serovar Enteritidis str CDC 2010K 1725
Subsystem of AGORA2 Salmonella enterica subsp enterica serovar Enteritidis str CDC 2010K 1725, a genome-scale metabolic model of Salmonella enterica subsp enterica serovar Enteritidis str CDC 2010K 1725, version 2.01. It holds 33 reactions and 32 genes.

1. 5-deoxyadenosine nuclosidase (5DOAN)
   5-Deoxyadenosine + H2O -> 5-deoxyribose + Adenine  (cytosol)

2. acetylornithine transaminase (ACOTA), EC 2.6.1.11
   N(2)-acetyl-L-ornithine + 2-Oxoglutarate <-> 2-acetamido-5-oxopentanoate + L-glutamate  (cytosol)
   Genes: 886726.3.166_7.peg

3. glutamate 5-kinase (GLU5K), EC 2.7.2.11
   ATP + L-glutamate -> ADP + L-Glutamate 5-phosphate  (cytosol)
   Genes: 886726.3.1059.peg

4. Glutamate-5-semialdehyde dehydrogenase, reversible (G5SDr), EC 1.2.1.41
   L-Glutamate 5-phosphate + H+ + NADPH <-> L-Glutamate 5-semialdehyde + NADP+ + phosphate  (cytosol)
   Genes: 886726.3.1060.peg

5. ornithine transacetylase (ORNTAC), EC 2.3.1.35
   N(2)-acetyl-L-ornithine + L-glutamate <-> N-acetyl-L-glutamate(2-) + Ornithine  (cytosol)
   Genes: 886726.3.167.peg

6. acetylglutamate kinase (ACGK), EC 2.7.2.8
   N-acetyl-L-glutamate(2-) + ATP -> N-acetyl-L-gamma-glutamyl phosphate(3-) + ADP  (cytosol)
   Genes: SEEE1725_RS24845

7. Adenosylmethionine Decarboxylase (ADMDC), EC 4.1.1.50
   S-Adenosyl-L-methionine + H+ -> S-Adenosylmethioninamine + CO2  (cytosol)
   Genes: SEEE1725_RS39515

8. allophanate hydrolase (ALPHNH), EC 3.5.1.54
   Allophanate + H2O + 3 H+ -> 2 CO2 + 2 Ammonium  (cytosol)
   Genes: SEEE1725_RS38900 and SEEE1725_RS38895

9. amidase (AMID), EC 3.5.1.4
   4-Guanidinobutanamide + H2O -> 4-Guanidinobutanoate + Ammonium  (cytosol)
   Genes: SEEE1725_RS30465 or SEEE1725_RS28905

10. amidase (AMID2), EC 3.5.1.4
   H2O + 2-Phenylacetamide -> Ammonium + phenylacetate  (cytosol)
   Genes: SEEE1725_RS30465 or SEEE1725_RS28905

11. amidase (AMID4), EC 3.5.1.4
   Acetamide + H2O -> Acetate + Ammonium  (cytosol)
   Genes: SEEE1725_RS30465 or SEEE1725_RS28905

12. amidase (AMID5), EC 3.5.1.4
   Acrylamide + H2O -> acrylate + Ammonium  (cytosol)
   Genes: SEEE1725_RS30465 or SEEE1725_RS28905

13. Arginine deiminase (ARGDA), EC 3.5.3.6
   L-arginine + H2O -> L-citrulline + Ammonium  (cytosol)
   Genes: SEEE1725_RS40745

14. arginine decarboxylase (ARGDC), EC 4.1.1.19
   L-arginine + H+ -> agmatinium(2+) + CO2  (cytosol)
   Genes: SEEE1725_RS27020 or SEEE1725_RS44410

15. agmatinase (AGMT), EC 3.5.3.11
   agmatinium(2+) + H2O -> Putrescine + Urea  (cytosol)
   Genes: SEEE1725_RS44455

16. Putrescine Transaminase (PTRCTA), EC 2.6.1.29
   2-Oxoglutarate + Putrescine -> 4-Aminobutanal + L-glutamate  (cytosol)
   Genes: SEEE1725_RS43760

17. Arginine succinyltransferase (AST), EC 2.3.1.109
   L-arginine + Succinyl-CoA -> CoA + H+ + N2-Succinyl-L-arginine  (cytosol)
   Genes: SEEE1725_RS36345

18. Succinylarginine dihydrolase (SADH), EC 2.6.1.69
   2 H2O + 2 H+ + N2-Succinyl-L-arginine -> CO2 + 2 Ammonium + N2-Succinyl-L-ornithine  (cytosol)
   Genes: SEEE1725_RS36335

19. Succinylornithine transaminase (SOTA), EC 2.6.1.81
   2-Oxoglutarate + N2-Succinyl-L-ornithine -> L-glutamate + N2-Succinyl-L-glutamate 5-semialdehyde  (cytosol)
   Genes: SEEE1725_RS36350

20. Succinylglutamic semialdehyde dehydrogenase (SGSAD), EC 1.2.1.71
   H2O + NAD+ + N2-Succinyl-L-glutamate 5-semialdehyde -> 2 H+ + NADH + N2-Succinyl-L-glutamate  (cytosol)
   Genes: SEEE1725_RS36340

21. Succinylglutamate desuccinylase (SGDS), EC 3.5.1.96
   H2O + N2-Succinyl-L-glutamate -> L-glutamate + Succinate  (cytosol)
   Genes: SEEE1725_RS36330

22. Carbamate kinase (CBMKr), EC 2.7.2.2
   ATP + CO2 + Ammonium <-> ADP + Carbamoyl phosphate + 2 H+  (cytosol)
   Genes: SEEE1725_RS40740 or SEEE1725_RS30015

23. L-Erythro-4-Hydroxyglutamate:2-Oxoglutarate Aminotransferase (EHGLAT), EC 2.6.1.1
   2-Oxoglutarate + erythro-4-hydroxy-L-glutamate(1-) -> 4-hydroxy-2-oxoglutarate(2-) + L-glutamate  (cytosol)
   Genes: SEEE1725_RS32220 or SEEE1725_RS24930

24. 2-dehydro-3-deoxy-phosphogluconate aldolase (DDPGA), EC 4.1.2.14
   4-hydroxy-2-oxoglutarate(2-) <-> glyoxylate + Pyruvate  (cytosol)
   Genes: (SEEE1725_RS33315 or SEEE1725_RS30880 or SEEE1725_RS40650) and SEEE1725_RS33315

25. methylthioadenosine nucleosidase (MTAN), EC 3.2.2.16
   5-Methylthioadenosine + H2O -> 5-Methylthio-D-ribose + Adenine  (cytosol)
   Genes: SEEE1725_RS39305 and SEEE1725_RS39305

26. L-ProlineNADP+ 5-oxidoreductase (P5CRyr), EC 1.5.1.2
   NADP+ + L-proline <-> 1-Pyrroline-5-carboxylate + 2 H+ + NADPH  (cytosol)
   Genes: SEEE1725_RS29295

27. L-ProlineNAD+ 5-Oxidoreductase (PRO1x), EC 1.5.1.2, 1.5.99.8
   NAD+ + L-proline -> 1-Pyrroline-5-carboxylate + 2 H+ + NADH  (cytosol)
   Genes: SEEE1725_RS29295

28. Proline Dehydrogenase (PROD2), EC 1.5.-.-, 1.5.99.8
   FAD + L-proline -> 1-Pyrroline-5-carboxylate + FADH2 + H+  (cytosol)
   Genes: SEEE1725_RS32620

29. Proline dehydrogenase (trans-4-Hydroxy-L-proline) (PROD3), EC 1.5.99.8
   trans-4-hydroxy-L-proline + FAD <-> L-1-Pyrroline-3-hydroxy-5-carboxylate + FADH2 + H+  (cytosol)
   Genes: SEEE1725_RS32620

30. Glutathionylspermidine amidase (GSPMDA), EC 3.5.1.78
   Glutathionylspermidine + H2O -> Reduced glutathione + Spermidine  (cytosol)
   Genes: SEEE1725_RS44155

31. Glutathionylspermidine synthetase (GSPMDS), EC 6.3.1.8
   ATP + Reduced glutathione + Spermidine -> ADP + Glutathionylspermidine + H+ + phosphate  (cytosol)
   Genes: SEEE1725_RS44155

32. Spermidine acetyltransferase (SPMDAT1), EC 2.3.1.57
   Acetyl-CoA + Spermidine -> N(1)-acetylspermidinium(2+) + CoA + H+  (cytosol)
   Genes: SEEE1725_RS35395

33. Spermidine acetyltransferase (N8) (SPMDAT2), EC 2.3.1.57, 2.6.1.29
   Acetyl-CoA + Spermidine -> CoA + H+ + N(8)-acetylspermidinium(2+)  (cytosol)
   Genes: SEEE1725_RS35395